SRR9220028.asm1 (Gibbons-Lab/2021_microbiome_course_data): Transport, Inner Membrane (part 1 of 2)
Organism: an organism or community that the file does not name
173 reactions and 123 genes.
The model file names no subsystems; reactions are grouped by the subsystem or pathway that their identifiers have in BiGG, VMH, KEGG or MetaCyc, so a group may be only a fragment of its pathway.

1. 1,2 diacylglycerol transport via flipping (periplasm to cytoplasm, n-C14:0)
   1,2-Diacyl-sn-glycerol (ditetradecanoyl, n-C14:0) [periplasm] => 1,2-Diacyl-sn-glycerol (ditetradecanoyl, n-C14:0) [cytosol]
   MetaNetX MNXR94676

2. 1,2 diacylglycerol transport via flipping (periplasm to cytoplasm, n-C14:1)
   1,2-Diacyl-sn-glycerol (ditetradec-7-enoyl, n-C14:1) [periplasm] => 1,2-Diacyl-sn-glycerol (ditetradec-7-enoyl, n-C14:1) [cytosol]
   MetaNetX MNXR94677

3. 1,2 diacylglycerol transport via flipping (periplasm to cytoplasm, n-C16:0)
   1,2-Diacyl-sn-glycerol (dihexadecanoyl, n-C16:0) [periplasm] => 1,2-Diacyl-sn-glycerol (dihexadecanoyl, n-C16:0) [cytosol]
   MetaNetX MNXR94678

4. 1,2 diacylglycerol transport via flipping (periplasm to cytoplasm, n-C16:1)
   1,2-Diacyl-sn-glycerol (dihexadec-9-enoyl, n-C16:1) [periplasm] => 1,2-Diacyl-sn-glycerol (dihexadec-9-enoyl, n-C16:1) [cytosol]
   MetaNetX MNXR94679

5. 1,2 diacylglycerol transport via flipping (periplasm to cytoplasm, n-C18:0)
   1,2-Diacyl-sn-glycerol (dioctadecanoyl, n-C18:0) [periplasm] => 1,2-Diacyl-sn-glycerol (dioctadecanoyl, n-C18:0) [cytosol]
   MetaNetX MNXR94680

6. 1,2 diacylglycerol transport via flipping (periplasm to cytoplasm, n-C18:1)
   1,2-Diacyl-sn-glycerol (dioctadec-11-enoyl, n-C18:1) [periplasm] => 1,2-Diacyl-sn-glycerol (dioctadec-11-enoyl, n-C18:1) [cytosol]
   MetaNetX MNXR94681

7. 2-Acyl-sn-glycero-3-phosphatidate (n-C12:0) transporter via facilitated diffusion (periplasm)
   2-dodecanoyl-sn-glycerol 3-phosphate [periplasm] => 2-dodecanoyl-sn-glycerol 3-phosphate [cytosol]
   MetaNetX MNXR94743

8. 2-Acyl-sn-glycero-3-phosphoethanolamine (n-C12:0) transporter via facilitated diffusion (periplasm)
   2-Acyl-sn-glycero-3-phosphoethanolamine (n-C12:0) [periplasm] => 2-Acyl-sn-glycero-3-phosphoethanolamine (n-C12:0) [cytosol]
   MetaNetX MNXR94750

9. 2-Acyl-sn-glycero-3-phosphoethanolamine (n-C14:1) transporter via facilitated diffusion (periplasm)
   2-Acyl-sn-glycero-3-phosphoethanolamine (n-C14:1) [periplasm] => 2-Acyl-sn-glycero-3-phosphoethanolamine (n-C14:1) [cytosol]
   MetaNetX MNXR94752

10. N-Acetyl-D-glucosamine transport via PEP:Pyr PTS  (periplasm)
   N-Acetyl-D-glucosamine [periplasm] + Phosphoenolpyruvate [cytosol] => N-Acetyl-D-glucosamine 6-phosphate [cytosol] + Pyruvate [cytosol]
   Genes: (k141_1_23 and k141_39_122) or (k141_1_23 and k141_1_24 and k141_39_122)
   MetaNetX MNXR95253

11. N-acetyl-D-mannosamine transport via PTS  (periplasm)
   N-Acetyl-D-mannosamine [periplasm] + Phosphoenolpyruvate [cytosol] => N-Acetyl-D-mannosamine 6-phosphate [cytosol] + Pyruvate [cytosol]
   Genes: (k141_1_23 and k141_8_93 and k141_8_94 and k141_8_95) or (k141_1_23 and k141_1_24 and k141_8_93 and k141_8_94 and k141_8_95)
   MetaNetX MNXR95275

12. N-acetylmuramate transport via PEP:Pyr PTS (periplasm)
   N-Acetylmuramate [periplasm] + Phosphoenolpyruvate [cytosol] => N-acetylmuramate 6-phosphate [cytosol] + Pyruvate [cytosol]
   Genes: (k141_1_23 and k141_1_24) or (k141_11_294 and k141_1_23 and k141_1_24)
   MetaNetX MNXR95278

13. Adenine transport via proton symport (reversible) (periplasm)
   Adenine [periplasm] + H+ [periplasm] => Adenine [cytosol] + H+ [cytosol]
   Genes: k141_20_67 or k141_36_27
   Rhea 28719, 28720; MetaNetX MNXR95446

14. Adenosine transport in via proton symport (periplasm)
   Adenosine [periplasm] + H+ [periplasm] => Adenosine [cytosol] + H+ [cytosol]
   Genes: k141_26_48
   Rhea 29987, 29988; MetaNetX MNXR95461

15. D-alanyl-D-alanine (DalaDala) transport via ABC system (periplasm)
   D-Alanyl-D-alanine [periplasm] + ATP [cytosol] + H2O [cytosol] => ADP [cytosol] + D-Alanyl-D-alanine [cytosol] + H+ [cytosol] + Phosphate [cytosol]
   Genes: k141_8_30 or (k141_39_69 and k141_40_110 and k141_40_111) or (k141_39_69 and k141_39_70 and k141_40_107 and k141_40_110) or (k141_39_69 and k141_39_70 and k141_40_109 and k141_40_110) or (k141_39_70 and k141_40_109 and k141_40_110 and k141_40_112) or (k141_39_69 and k141_39_70 and k141_40_107 and k141_40_109 and k141_40_110) or (k141_39_69 and k141_40_107 and k141_40_109 and k141_40_110 and k141_40_111)
   MetaNetX MNXR95677

16. D-allose transport via ABC system (periplasm)
   D-Allose [periplasm] + ATP [cytosol] + H2O [cytosol] => ADP [cytosol] + D-Allose [cytosol] + H+ [cytosol] + Phosphate [cytosol]
   Genes: k141_39_136
   MetaNetX MNXR95775

17. Arbutin transport via PEP:Pyr PTS (periplasm)
   Arbutin [periplasm] + Phosphoenolpyruvate [cytosol] => Arbutin 6-phosphate [cytosol] + Pyruvate [cytosol]
   Genes: (k141_11_246 and k141_1_23 and k141_1_24) or (k141_1_23 and k141_1_24 and k141_38_11)
   Rhea 34943, 34944; MetaNetX MNXR95932

18. L-arginine transport via ABC system (periplasm), EC 3.6.3.21
   L-Arginine [periplasm] + ATP [cytosol] + H2O [cytosol] => ADP [cytosol] + L-Arginine [cytosol] + H+ [cytosol] + Phosphate [cytosol]
   Genes: k141_39_16 or k141_40_101 or (k141_13_2 and k141_13_3) or (k141_13_2 and k141_1_43) or (k141_21_43 and k141_40_101) or (k141_26_186 and k141_39_16) or (k141_26_188 and k141_39_15)
   Rhea 29879, 29880; MetaNetX MNXR95952

19. Arginine/ornithine antiporter (periplasm)
   L-Arginine [periplasm] + Ornithine [cytosol] <=> L-Arginine [cytosol] + Ornithine [periplasm]
   Genes: k141_11_297
   Rhea 34991, 34992; MetaNetX MNXR95946

20. Ornithine transport via ABC system (periplasm), EC 3.6.3.21
   ATP [cytosol] + H2O [cytosol] + Ornithine [periplasm] => ADP [cytosol] + H+ [cytosol] + Ornithine [cytosol] + Phosphate [cytosol]
   Genes: k141_39_16 or (k141_26_186 and k141_39_16) or (k141_26_188 and k141_39_15) or (k141_1_43 and k141_39_15 and k141_40_100 and k141_40_101)
   Rhea 29883, 29884; MetaNetX MNXR102222

21. L lysine transport in via proton symport  periplasm
   L-Arginine [periplasm] + H+ [periplasm] => L-Arginine [cytosol] + H+ [cytosol]
   Genes: k141_40_63

22. L-asparagine reversible transport via proton symport (periplasm)
   L-Asparagine [periplasm] + H+ [periplasm] => L-Asparagine [cytosol] + H+ [cytosol]
   Genes: k141_20_58
   MetaNetX MNXR96066

23. L-aspartate transport via ABC system (periplasm), EC 3.6.3.21
   L-Aspartate [periplasm] + ATP [cytosol] + H2O [cytosol] => ADP [cytosol] + L-Aspartate [cytosol] + H+ [cytosol] + Phosphate [cytosol]
   Genes: (k141_13_2 and k141_1_43) or (k141_26_187 and k141_26_189) or (k141_26_186 and k141_26_187 and k141_26_189)
   Rhea 29039, 29040; MetaNetX MNXR96103

24. L-aspartate uptake via facillitated diffusion
   L-Aspartate [periplasm] <=> L-Aspartate [cytosol]
   Genes: k141_8_103

25. L-aspartate transport in via proton symport (periplasm)
   L-Aspartate [periplasm] + H+ [periplasm] => L-Aspartate [cytosol] + H+ [cytosol]
   Genes: k141_20_128
   MetaNetX MNXR96106

26. Beta-alanine transport in via proton symport (periplasm)
   Beta-Alanine [periplasm] + H+ [periplasm] => Beta-Alanine [cytosol] + H+ [cytosol]
   Genes: k141_39_17 or k141_40_41
   Rhea 29459, 29460; MetaNetX MNXR96212

27. Calcium transport via ABC system (periplasm), EC 3.6.3.8
   ATP [cytosol] + Calcium [periplasm] + H2O [cytosol] => ADP [cytosol] + Calcium [cytosol] + H+ [cytosol] + Phosphate [cytosol]
   Genes: k141_11_274 or k141_36_16 or k141_43_30
   Rhea 18105, 18106; MetaNetX MNXR96434

28. Cellobiose transport via PEPPyr PTS
   Cellobiose [extracellular space] + Phosphoenolpyruvate [cytosol] => 6-Phospho-beta-D-glucosyl-(1,4)-D-glucose [cytosol] + Pyruvate [cytosol]
   Genes: (k141_1_23 and k141_1_24) or (k141_11_246 and k141_1_23 and k141_1_24) or (k141_1_23 and k141_1_24 and k141_3_128) or (k141_1_24 and k141_20_21 and k141_3_168) or (k141_1_23 and k141_1_24 and k141_3_128 and k141_8_55) or (k141_1_23 and k141_1_24 and k141_20_21 and k141_20_40 and k141_20_42) or (k141_1_23 and k141_1_24 and k141_20_21 and k141_24_22 and k141_8_55) or (k141_1_23 and k141_1_24 and k141_20_41 and k141_3_128 and k141_8_55)
   MetaNetX MNXR96586

29. L-Cysteinylglycine (Cys-Gly) transport via ABC system (periplasm)
   ATP [cytosol] + Cys Gly [periplasm] + H2O [cytosol] => ADP [cytosol] + Cys Gly [cytosol] + H+ [cytosol] + Phosphate [cytosol]
   Genes: (k141_39_69 and k141_40_110 and k141_40_111) or (k141_39_69 and k141_39_70 and k141_40_107 and k141_40_110) or (k141_39_69 and k141_39_70 and k141_40_109 and k141_40_110) or (k141_39_70 and k141_40_109 and k141_40_110 and k141_40_112) or (k141_39_69 and k141_39_70 and k141_40_107 and k141_40_109 and k141_40_110) or (k141_39_69 and k141_40_107 and k141_40_109 and k141_40_110 and k141_40_111)
   MetaNetX MNXR96656

30. Chitobiose transport via PEP:Pyr PTS (periplasm)
   N,N'-diacetylchitobiose [periplasm] + Phosphoenolpyruvate [cytosol] => Diacetylchitobiose-6-phosphate [cytosol] + Pyruvate [cytosol]
   Genes: k141_1_24 or (k141_1_23 and k141_1_24 and k141_20_21 and k141_20_40 and k141_20_42)
   MetaNetX MNXR138170

31. CO2 transporter via diffusion (periplasm)
   CO2 [periplasm] <=> CO2 [cytosol]
   Genes: none (spontaneous)
   MetaNetX MNXR96810

32. Crotonobetaine transport via ABC system (periplasm)
   ATP [cytosol] + Crotonobetaine [periplasm] + H2O [cytosol] => ADP [cytosol] + Crotonobetaine [cytosol] + H+ [cytosol] + Phosphate [cytosol]
   Genes: k141_11_121 and k141_11_122
   MetaNetX MNXR96938

33. Cronobetaine outward transport (H+ antiport)
   Crotonobetaine [periplasm] + H+ [periplasm] <=> Crotonobetaine [cytosol] + H+ [cytosol]
   Genes: k141_11_242
   MetaNetX MNXR96939

34. Copper transport via ABC system (periplasm), EC 3.6.3.4
   ATP [cytosol] + Copper [periplasm] + H2O [cytosol] => ADP [cytosol] + Copper [cytosol] + H+ [cytosol] + Phosphate [cytosol]
   Genes: k141_38_60 or (k141_21_94 and k141_21_95)
   Rhea 10376, 10377; MetaNetX MNXR96952

35. Cytidine transport in via proton symport (periplasm)
   Cytidine [periplasm] + H+ [periplasm] => Cytidine [cytosol] + H+ [cytosol]
   Genes: k141_26_48
   Rhea 29983, 29984; MetaNetX MNXR97044

36. Deoxyadenosine transport in via proton symport (periplasm)
   Deoxyadenosine [periplasm] + H+ [periplasm] => Deoxyadenosine [cytosol] + H+ [cytosol]
   Genes: k141_26_48
   Rhea 29979, 29980; MetaNetX MNXR97080

37. D-alanine transport in via proton symport (periplasm)
   D-Alanine [periplasm] + H+ [periplasm] => D-Alanine [cytosol] + H+ [cytosol]
   Genes: k141_39_17 or k141_40_41
   Rhea 28903, 28904; MetaNetX MNXR97135

38. Deoxycytidine transport in via proton symport (periplasm)
   Deoxycytidine [periplasm] + H+ [periplasm] => Deoxycytidine [cytosol] + H+ [cytosol]
   Genes: k141_26_48
   Rhea 29975, 29976; MetaNetX MNXR97209

39. D-serine transport in via proton symport (periplasm)
   H+ [periplasm] + D-Serine [periplasm] => H+ [cytosol] + D-Serine [cytosol]
   Genes: k141_39_17 or k141_40_41
   MetaNetX MNXR97798

40. Deoxyuridine transport in via proton symport (periplasm)
   Deoxyuridine [periplasm] + H+ [periplasm] => Deoxyuridine [cytosol] + H+ [cytosol]
   Genes: k141_26_48
   Rhea 29967, 29968; MetaNetX MNXR97820

41. Ethanolamine transport in via proton symport
   Ethanolamine [periplasm] + H+ [periplasm] => Ethanolamine [cytosol] + H+ [cytosol]
   Genes: k141_40_63
   MetaNetX MNXR97975

42. Iron (III) transport via ABC system (GTP) (periplasm)
   Iron (Fe3+) [periplasm] + GTP [cytosol] + H2O [cytosol] => Iron (Fe3+) [cytosol] + GDP [cytosol] + H+ [cytosol] + Phosphate [cytosol]
   Genes: k141_11_118
   MetaNetX MNXR99513

43. Enterochelin transport2 via ABC system periplasm
   ATP [cytosol] + Enterochelin [cytosol] + H2O [cytosol] => ADP [cytosol] + Enterochelin [periplasm] + H+ [cytosol] + Phosphate [cytosol]
   Genes: k141_11_157 or k141_38_6
   MetaNetX MNXR99542

44. Fructose transport via PEP:Pyr PTS (f6p generating) (periplasm)
   D-Fructose [periplasm] + Phosphoenolpyruvate [cytosol] => D-Fructose 6-phosphate [cytosol] + Pyruvate [cytosol]
   Genes: (k141_1_23 and k141_8_93 and k141_8_94 and k141_8_95) or (k141_1_23 and k141_1_24 and k141_8_93 and k141_8_94 and k141_8_95)
   MetaNetX MNXR99662

45. D-fructose transport via PEP:Pyr PTS (periplasm)
   D-Fructose [periplasm] + Phosphoenolpyruvate [cytosol] => D-Fructose 1-phosphate [cytosol] + Pyruvate [cytosol]
   Genes: (k141_1_23 and k141_3_41) or (k141_1_24 and k141_3_41) or (k141_1_23 and k141_1_24 and k141_3_41)
   MetaNetX MNXR99661

46. Fumarate transport via diffusion in (periplasm)
   Fumarate [periplasm] <=> Fumarate [cytosol]
   Genes: k141_8_103

47. Sn-glycerol-3-phosphocholine transport via ABC system (periplasm)
   ATP [cytosol] + Sn-Glycero-3-phosphocholine [periplasm] + H2O [cytosol] => ADP [cytosol] + Sn-Glycero-3-phosphocholine [cytosol] + H+ [cytosol] + Phosphate [cytosol]
   Genes: (k141_40_130 and k141_40_58) or (k141_40_130 and k141_40_56 and k141_40_58) or (k141_40_130 and k141_40_58 and k141_44_148)
   MetaNetX MNXR99873

48. Sn-glycerol-3-phosphoethanolamine transport via ABC system (periplasm)
   ATP [cytosol] + Sn-Glycero-3-phosphoethanolamine [periplasm] + H2O [cytosol] => ADP [cytosol] + Sn-Glycero-3-phosphoethanolamine [cytosol] + H+ [cytosol] + Phosphate [cytosol]
   Genes: (k141_40_130 and k141_40_58) or (k141_40_130 and k141_40_56 and k141_40_58) or (k141_40_130 and k141_40_58 and k141_44_148)
   MetaNetX MNXR99883

49. Sn-glycerol-3-phosphoglycerol transport via ABC system (periplasm)
   ATP [cytosol] + Glycerophosphoglycerol [periplasm] + H2O [cytosol] => ADP [cytosol] + Glycerophosphoglycerol [cytosol] + H+ [cytosol] + Phosphate [cytosol]
   Genes: (k141_40_130 and k141_40_58) or (k141_40_130 and k141_40_56 and k141_40_58) or (k141_40_130 and k141_40_58 and k141_44_148)
   MetaNetX MNXR99885

50. Sn-glycerol-3-phosphoethanolamine transport via ABC system (periplasm)
   ATP [cytosol] + Sn-Glycero-3-phospho-1-inositol [periplasm] + H2O [cytosol] => ADP [cytosol] + Sn-Glycero-3-phospho-1-inositol [cytosol] + H+ [cytosol] + Phosphate [cytosol]
   Genes: (k141_40_130 and k141_40_58) or (k141_40_130 and k141_40_56 and k141_40_58) or (k141_40_130 and k141_40_58 and k141_44_148)
   MetaNetX MNXR99887

51. Sn-glycerol-3-phosphoserine transport via ABC system (periplasm)
   ATP [cytosol] + Glycerophosphoserine [periplasm] + H2O [cytosol] => ADP [cytosol] + Glycerophosphoserine [cytosol] + H+ [cytosol] + Phosphate [cytosol]
   Genes: (k141_40_130 and k141_40_58) or (k141_40_130 and k141_40_56 and k141_40_58) or (k141_40_130 and k141_40_58 and k141_44_148)
   MetaNetX MNXR99892

52. D-galactose transport via ABC system (periplasm), EC 3.6.3.17
   ATP [cytosol] + D-Galactose [periplasm] + H2O [cytosol] => ADP [cytosol] + D-Galactose [cytosol] + H+ [cytosol] + Phosphate [cytosol]
   Genes: k141_39_135 or k141_39_136 or (k141_11_236 and k141_39_135) or (k141_39_135 and k141_8_30)
   MetaNetX MNXR100023

53. D-glucosamine transport via PEP:Pyr PTS (periplasm)
   D-Glucosamine [periplasm] + Phosphoenolpyruvate [cytosol] => D-Glucosamine 6-phosphate [cytosol] + Pyruvate [cytosol]
   Genes: (k141_1_23 and k141_8_93 and k141_8_94 and k141_8_95) or (k141_1_23 and k141_1_24 and k141_8_93 and k141_8_94 and k141_8_95)
   MetaNetX MNXR100034

54. D-glucose transport via ABC system (periplasm), EC 3.6.3.17
   ATP [cytosol] + D-Glucose [periplasm] + H2O [cytosol] => ADP [cytosol] + D-Glucose [cytosol] + H+ [cytosol] + Phosphate [cytosol]
   Genes: k141_39_136 or (k141_40_130 and k141_44_149)
   MetaNetX MNXR100236

55. D-glucose transport via PEP:Pyr PTS (periplasm)
   D-Glucose [periplasm] + Phosphoenolpyruvate [cytosol] => D-Glucose 6-phosphate [cytosol] + Pyruvate [cytosol]
   Genes: k141_1_23 or (k141_1_23 and k141_1_24) or (k141_1_23 and k141_39_122) or (k141_1_23 and k141_1_24 and k141_39_122) or (k141_1_23 and k141_1_24 and k141_43_102) or (k141_1_23 and k141_8_93 and k141_8_94 and k141_8_95) or (k141_1_23 and k141_1_24 and k141_8_93 and k141_8_94 and k141_8_95)
   MetaNetX MNXR100237

56. L-glutamine transport via ABC system (periplasm), EC 3.6.3.21
   ATP [cytosol] + L-Glutamine [periplasm] + H2O [cytosol] => ADP [cytosol] + L-Glutamine [cytosol] + H+ [cytosol] + Phosphate [cytosol]
   Genes: (k141_13_2 and k141_13_3) or (k141_13_2 and k141_13_3 and k141_39_15)
   Rhea 29895, 29896; MetaNetX MNXR100258

57. 4-aminobutyrate/glutamate antiport (periplasm)
   4-Aminobutanoate [cytosol] + L-Glutamate [periplasm] <=> 4-Aminobutanoate [periplasm] + L-Glutamate [cytosol]
   Genes: k141_11_286
   Rhea 28919, 28920; MetaNetX MNXR100276

58. L-glutamate transport via ABC system (periplasm), EC 3.6.3.21
   ATP [cytosol] + L-Glutamate [periplasm] + H2O [cytosol] => ADP [cytosol] + L-Glutamate [cytosol] + H+ [cytosol] + Phosphate [cytosol]
   Genes: (k141_13_2 and k141_1_43) or (k141_26_187 and k141_26_189) or (k141_26_186 and k141_26_187 and k141_26_189)
   Rhea 29035, 29036; MetaNetX MNXR100299

59. L-glutamate transport via proton symport, reversible (periplasm)
   L-Glutamate [periplasm] + H+ [periplasm] => L-Glutamate [cytosol] + H+ [cytosol]
   Genes: k141_20_128 or k141_26_188
   MetaNetX MNXR100300

60. Na+/glutamate symport (periplasm)
   L-Glutamate [periplasm] + Sodium [periplasm] => L-Glutamate [cytosol] + Sodium [cytosol]
   Genes: k141_26_188
   Rhea 29031, 29032; MetaNetX MNXR100285

61. Sn-Glycerol 3-phosphate transport via ABC system (periplasm), EC 3.6.3.20
   ATP [cytosol] + Glycerol 3-phosphate [periplasm] + H2O [cytosol] => ADP [cytosol] + Glycerol 3-phosphate [cytosol] + H+ [cytosol] + Phosphate [cytosol]
   Genes: (k141_40_130 and k141_40_58) or (k141_40_130 and k141_40_56 and k141_40_58) or (k141_40_130 and k141_40_58 and k141_44_148)
   Rhea 21668, 21669; MetaNetX MNXR100320

62. Glycerol transport via channel (periplasm)
   Glycerol [cytosol] <=> Glycerol [periplasm]
   Genes: k141_20_84 (can also be spontaneous)
   Rhea 29675, 29676; MetaNetX MNXR100343

63. Guanine transport in via proton symport (periplasm)
   Guanine [periplasm] + H+ [periplasm] => Guanine [cytosol] + H+ [cytosol]
   Genes: k141_20_67 or k141_36_27
   MetaNetX MNXR100466

64. Guanine transport via diffusion (periplasm)
   Guanine [periplasm] <=> Guanine [cytosol]
   Genes: k141_20_67 or k141_36_27
   MetaNetX MNXR100465

65. H2O transport via diffusion (periplasm)
   H2O [periplasm] <=> H2O [cytosol]
   Genes: none (spontaneous)
   Rhea 29667, 29668; MetaNetX MNXR98641

66. Mercury  Hg2  transport via diffusion  periplasm to cytoplasm
   Mercury charged 2 [periplasm] => Mercury charged 2 [cytosol]

67. L-histidine transport via ABC system (periplasm), EC 3.6.3.21
   ATP [cytosol] + H2O [cytosol] + L-Histidine [periplasm] => ADP [cytosol] + H+ [cytosol] + L-Histidine [cytosol] + Phosphate [cytosol]
   Genes: k141_39_16 or (k141_13_2 and k141_1_43) or (k141_26_186 and k141_39_16) or (k141_3_101 and k141_42_16)
   Rhea 29891, 29892; MetaNetX MNXR100644

68. L-histidine reversible transport via proton symport (periplasm)
   H+ [periplasm] + L-Histidine [periplasm] => H+ [cytosol] + L-Histidine [cytosol]
   Genes: k141_11_282 or k141_39_17 or k141_40_41
   Rhea 37047, 37048; MetaNetX MNXR100645

69. Hypoxanthine transport in via proton symport (periplasm)
   H+ [periplasm] + Hypoxanthine [periplasm] => H+ [cytosol] + Hypoxanthine [cytosol]
   Genes: k141_20_67
   MetaNetX MNXR100748

70. Hypoxanthine transport (periplasm)
   Hypoxanthine [periplasm] <=> Hypoxanthine [cytosol]
   Genes: k141_20_67
   MetaNetX MNXR100749

71. Inosine transport in via proton symport (periplasm)
   H+ [periplasm] + Inosine [periplasm] => H+ [cytosol] + Inosine [cytosol]
   Genes: k141_26_48
   Rhea 29963, 29964; MetaNetX MNXR100850

72. Lactose transport via proton aniport (periplasm)
   H+ [periplasm] + Lactose [cytosol] => H+ [cytosol] + Lactose [periplasm]
   Genes: k141_40_49
   Rhea 28863, 28864; MetaNetX MNXR101026

73. L-lysine transport via ABC system (periplasm), EC 3.6.3.21
   ATP [cytosol] + H2O [cytosol] + L-Lysine [periplasm] => ADP [cytosol] + H+ [cytosol] + L-Lysine [cytosol] + Phosphate [cytosol]
   Genes: k141_39_16 or (k141_13_2 and k141_13_3) or (k141_13_2 and k141_39_15) or (k141_26_186 and k141_39_16) or (k141_26_188 and k141_39_15) or (k141_1_43 and k141_39_15 and k141_40_100 and k141_40_101)
   Rhea 29887, 29888; MetaNetX MNXR101265

74. Maltohexaose transport via ABC system (periplasm)
   ATP [cytosol] + H2O [cytosol] + Maltohexaose [periplasm] => ADP [cytosol] + H+ [cytosol] + Maltohexaose [cytosol] + Phosphate [cytosol]
   Genes: k141_24_143 and k141_26_18 and k141_40_130
   MetaNetX MNXR101353

75. Maltose transport via ABC system (periplasm), EC 3.6.3.19
   ATP [cytosol] + H2O [cytosol] + Maltose [periplasm] => ADP [cytosol] + H+ [cytosol] + Maltose [cytosol] + Phosphate [cytosol]
   Genes: k141_24_143 and k141_26_18 and k141_40_130
   Rhea 22132, 22133; MetaNetX MNXR101362

76. Maltose transport via PEP:Pyr PTS (periplasm)
   Maltose [periplasm] + Phosphoenolpyruvate [cytosol] => Maltose 6'-phosphate [cytosol] + Pyruvate [cytosol]
   Genes: k141_1_23 or (k141_1_23 and k141_1_24) or (k141_1_23 and k141_1_24 and k141_43_102)
   MetaNetX MNXR101363

77. Malate transport via proton symport (2 H) (periplasm)
   2 H+ [periplasm] + L-Malate [periplasm] => 2 H+ [cytosol] + L-Malate [cytosol]
   Genes: k141_11_69
   Rhea 29339, 29340; MetaNetX MNXR101370

78. 2-O-alpha-mannosyl-D-glycerate transport via PEP:Pyr PTS (periplasm)
   2(alpha-D-Mannosyl)-D-glycerate [periplasm] + Phosphoenolpyruvate [cytosol] => 2(alpha-D-Mannosyl-6-phosphate)-D-glycerate [cytosol] + Pyruvate [cytosol]
   Genes: k141_11_22 and k141_1_23 and k141_1_24
   MetaNetX MNXR101394

79. D-mannose transport via PEP:Pyr PTS (periplasm)
   D-Mannose [periplasm] + Phosphoenolpyruvate [cytosol] => D-Mannose 6-phosphate [cytosol] + Pyruvate [cytosol]
   Genes: (k141_1_23 and k141_8_93 and k141_8_94 and k141_8_95) or (k141_1_23 and k141_1_24 and k141_8_93 and k141_8_94 and k141_8_95)
   MetaNetX MNXR101401

80. Manganese (Mn+2) transport in via proton symport (periplasm)
   H+ [periplasm] + Manganese [periplasm] => H+ [cytosol] + Manganese [cytosol]
   Genes: k141_38_4 or (k141_40_43 and k141_40_44)
   Rhea 29007, 29008; MetaNetX MNXR101681

81. Phosphatidate transport via ABC system (n-C12:0, periplasm)
   ATP [cytosol] + H2O [cytosol] + 1,2-didodecanoyl-sn-glycerol 3-phosphate [cytosol] => ADP [cytosol] + H+ [cytosol] + 1,2-didodecanoyl-sn-glycerol 3-phosphate [periplasm] + Phosphate [cytosol]
   Genes: k141_11_157 or k141_40_137
   MetaNetX MNXR102304

82. Phosphatidate transport via ABC system (n-C14:0, periplasm)
   ATP [cytosol] + H2O [cytosol] + 1,2-ditetradecanoyl-sn-glycerol 3-phosphate [cytosol] => ADP [cytosol] + H+ [cytosol] + 1,2-ditetradecanoyl-sn-glycerol 3-phosphate [periplasm] + Phosphate [cytosol]
   Genes: k141_11_157
   MetaNetX MNXR102305

83. Phosphatidate transport via ABC system (n-C14:1, periplasm)
   ATP [cytosol] + H2O [cytosol] + 1,2-ditetradec-7-enoyl-sn-glycerol 3-phosphate [cytosol] => ADP [cytosol] + H+ [cytosol] + 1,2-ditetradec-7-enoyl-sn-glycerol 3-phosphate [periplasm] + Phosphate [cytosol]
   Genes: k141_11_157
   MetaNetX MNXR102306

84. Phosphatidate transport via ABC system (n-C16:0, periplasm)
   ATP [cytosol] + H2O [cytosol] + 1,2-dihexadecanoyl-sn-glycerol 3-phosphate [cytosol] => ADP [cytosol] + H+ [cytosol] + 1,2-dihexadecanoyl-sn-glycerol 3-phosphate [periplasm] + Phosphate [cytosol]
   Genes: k141_11_157 or k141_40_137
   MetaNetX MNXR102307